A KEGG organism pathway
Organism: Streptomyces noursei ATCC 11455 (Prokaryotes > Bacteria > Actinomycetota > Streptomyces)
The steps and any description are KEGG's general ones. This genome's genes are matched to them by orthology.

## Reaction sequence 1
1) Chorismate => Anthranilate. Chorismate + Ammonia <=> Anthranilate + Pyruvate + H2O (R00985, EC 4.1.3.27). Catalysed by anthranilate synthase component I: sgcD (SNOUR_12565), trpE (SNOUR_30165); anthranilate synthase component II: SNOUR_12570. Alternatively: Chorismate + L-Glutamine <=> Anthranilate + Pyruvate + L-Glutamate (R00986, EC 4.1.3.27). Catalysed by anthranilate synthase component I: sgcD, trpE; anthranilate synthase component II: SNOUR_12570.
2) Anthranilate <=> N-(5-Phospho-D-ribosyl)anthranilate. N-(5-Phospho-D-ribosyl)anthranilate + Diphosphate <=> Anthranilate + 5-Phospho-alpha-D-ribose 1-diphosphate (R01073, EC 2.4.2.18). Catalysed by anthranilate phosphoribosyltransferase: trpD1 (SNOUR_12580), trpD (SNOUR_29645).
3) N-(5-Phospho-D-ribosyl)anthranilate <=> 1-(2-Carboxyphenylamino)-1-deoxy-D-ribulose 5-phosphate (R03509, EC 5.3.1.24). Catalysed by phosphoribosyl isomerase A: priA (SNOUR_30115).
4) 1-(2-Carboxyphenylamino)-1-deoxy-D-ribulose 5-phosphate <=> Indoleglycerol phosphate. 1-(2-Carboxyphenylamino)-1-deoxy-D-ribulose 5-phosphate <=> Indoleglycerol phosphate + CO2 + H2O (R03508, EC 4.1.1.48). Catalysed by indole-3-glycerol phosphate synthase: SNOUR_12585, SNOUR_30185.
5) Indoleglycerol phosphate <=> L-Tryptophan. L-Serine + Indoleglycerol phosphate <=> L-Tryptophan + D-Glyceraldehyde 3-phosphate + H2O (R02722, EC 4.2.1.20). Catalysed by tryptophan synthase alpha chain: trpA (SNOUR_30195); tryptophan synthase beta chain: trpB (SNOUR_30190).

## Reaction sequence 2 (genes listed for only part of it)
1) Phosphoenolpyruvate + D-Erythrose 4-phosphate => 2-Dehydro-3-deoxy-D-arabino-heptonate 7-phosphate. Phosphoenolpyruvate + D-Erythrose 4-phosphate + H2O <=> 2-Dehydro-3-deoxy-D-arabino-heptonate 7-phosphate + Orthophosphate (R01826, EC 2.5.1.54). Catalysed by 3-deoxy-7-phosphoheptulonate synthase: SNOUR_12560, SNOUR_29775.
2) 2-Dehydro-3-deoxy-D-arabino-heptonate 7-phosphate => 3-Dehydroquinate. 2-Dehydro-3-deoxy-D-arabino-heptonate 7-phosphate <=> 3-Dehydroquinate + Orthophosphate (R03083, EC 4.2.3.4). Catalysed by 3-dehydroquinate synthase: aroB (SNOUR_32990).
3) 3-Dehydroquinate <=> 3-Dehydroshikimate. 3-Dehydroquinate <=> 3-Dehydroshikimate + H2O (R03084, EC 4.2.1.10). Catalysed by 3-dehydroquinate dehydratase II: SNOUR_32995.
4) 3-Dehydroshikimate <=> Shikimate. Reaction R02413. No gene is listed for this step.
5) Shikimate => Shikimate 3-phosphate. ATP + Shikimate <=> ADP + Shikimate 3-phosphate (R02412, EC 2.7.1.71). Catalysed by shikimate kinase: SNOUR_32985.
6) Shikimate 3-phosphate <=> 5-O-(1-Carboxyvinyl)-3-phosphoshikimate. Phosphoenolpyruvate + Shikimate 3-phosphate <=> Orthophosphate + 5-O-(1-Carboxyvinyl)-3-phosphoshikimate (R03460, EC 2.5.1.19). Catalysed by 3-phosphoshikimate 1-carboxyvinyltransferase: aroA2 (SNOUR_15410), SNOUR_40365.
7) 5-O-(1-Carboxyvinyl)-3-phosphoshikimate => Chorismate. 5-O-(1-Carboxyvinyl)-3-phosphoshikimate <=> Chorismate + Orthophosphate (R01714, EC 4.2.3.5). Catalysed by chorismate synthase: aroC (SNOUR_32980).

## Reaction sequence 3
1) Chorismate <=> Prephenate (R01715, EC 5.4.99.5). Catalysed by chorismate mutase: SNOUR_10460; chorismate mutase: SNOUR_17510, SNOUR_34115, SNOUR_40430; chorismate mutase: SNOUR_31490.
2) Prephenate => Phenylpyruvate. Prephenate <=> Phenylpyruvate + H2O + CO2 (R01373, EC 4.2.1.51, 4.2.1.91). Catalysed by cyclohexadienyl dehydratase: pheC (SNOUR_11030); prephenate dehydratase: pheA (SNOUR_20490).
3) Phenylpyruvate <=> L-Phenylalanine. L-Phenylalanine + 2-Oxoglutarate <=> Phenylpyruvate + L-Glutamate (R00694, EC 2.6.1.1, 2.6.1.9). Catalysed by aspartate aminotransferase: SNOUR_23165; histidinol-phosphate aminotransferase: SNOUR_07165, pat (SNOUR_20665), hisC (SNOUR_30095), SNOUR_30920.

## Reaction sequence 4
1) Chorismate <=> Prephenate. Reaction R01715 (SNOUR_10460, SNOUR_17510, SNOUR_34115, SNOUR_40430, SNOUR_31490), as in step 1 of reaction sequence 3.
2) Prephenate <=> 3-(4-Hydroxyphenyl)pyruvate. Prephenate + NAD+ <=> 3-(4-Hydroxyphenyl)pyruvate + CO2 + NADH + H+ (R01728, EC 1.3.1.12). Catalysed by prephenate dehydrogenase: SNOUR_31495, SNOUR_39360.
3) 3-(4-Hydroxyphenyl)pyruvate <=> L-Tyrosine. L-Tyrosine + 2-Oxoglutarate <=> 3-(4-Hydroxyphenyl)pyruvate + L-Glutamate (R00734, EC 2.6.1.1, 2.6.1.9). Catalysed by aspartate aminotransferase: SNOUR_23165; histidinol-phosphate aminotransferase: SNOUR_07165, pat, hisC, SNOUR_30920.

## Further reactions
- L-Arogenate => L-Phenylalanine. L-Arogenate <=> L-Phenylalanine + H2O + CO2 (R00691, EC 4.2.1.51, 4.2.1.91). Catalysed by cyclohexadienyl dehydratase: pheC; prephenate dehydratase: pheA.
- Indoleglycerol phosphate <=> Indole. Indoleglycerol phosphate <=> Indole + D-Glyceraldehyde 3-phosphate (R02340, EC 4.2.1.20). Catalysed by tryptophan synthase alpha chain: trpA; tryptophan synthase beta chain: trpB.
- Indole => L-Tryptophan. L-Serine + Indole <=> L-Tryptophan + H2O (R00674, EC 4.2.1.20). Catalysed by tryptophan synthase alpha chain: trpA; tryptophan synthase beta chain: trpB.
- L-Phenylalanine => L-Tyrosine. Tetrahydrobiopterin + L-Phenylalanine + Oxygen <=> Dihydrobiopterin + L-Tyrosine + H2O (R01795, EC 1.14.16.1). Catalysed by phenylalanine-4-hydroxylase: SNOUR_06980, SNOUR_36345.

The pathway described above: Phenylalanine, tyrosine and tryptophan biosynthesis - Streptomyces noursei ATCC 11455
KEGG pathway snr00400
Class: Metabolism > Amino acid metabolism

## Modules complete in this genome
- Tryptophan biosynthesis, chorismate => tryptophan (M00023)
